Pathway: Biosynthesis of nucleotide sugars - Thermobaculum terrenum
KEGG pathway ttr01250
Organism: Thermobaculum terrenum (Prokaryotes > Bacteria > Chloroflexota > Thermobaculum)
Projected from a reference pathway through KEGG orthologs, so not all of it need apply to this organism.
Class: Pathway map

GDP-D-Rha biosynthesis, GDP-Man => GDP-D-Rha (module M01018, complete in this genome):
Step 1: GDP-mannose => GDP-4-dehydro-6-deoxy-D-mannose. GDP-mannose <=> GDP-4-dehydro-6-deoxy-D-mannose + H2O (R00888, EC 4.2.1.47). Catalysed by GDPmannose 4,6-dehydratase: Tter_1711.
Step 2: GDP-4-dehydro-6-deoxy-D-mannose => GDP-6-deoxy-D-mannose. GDP-6-deoxy-D-mannose + NAD+ <=> GDP-4-dehydro-6-deoxy-D-mannose + NADH + H+ (R03397, EC 1.1.1.281). Catalysed by GDP-4-dehydro-6-deoxy-D-mannose reductase: Tter_1710. Alternatively: GDP-6-deoxy-D-mannose + NADP+ <=> GDP-4-dehydro-6-deoxy-D-mannose + NADPH + H+ (R03399, EC 1.1.1.281). Catalysed by GDP-4-dehydro-6-deoxy-D-mannose reductase: Tter_1710.

UDP-Gal biosynthesis, Gal => UDP-Gal (module M00554, complete in this genome):
Step 1: alpha-D-Galactose => alpha-D-Galactose 1-phosphate. ATP + alpha-D-Galactose <=> ADP + alpha-D-Galactose 1-phosphate (R01092, EC 2.7.1.6). Catalysed by galactokinase: Tter_0554, Tter_2202.
Step 2: alpha-D-Galactose 1-phosphate => UDP-alpha-D-galactose. UDP-glucose + alpha-D-Galactose 1-phosphate <=> D-Glucose 1-phosphate + UDP-alpha-D-galactose (R00955, EC 2.7.7.12). Catalysed by UDPglucose--hexose-1-phosphate uridylyltransferase: Tter_0555, Tter_2204.

UDP-MurNAc biosynthesis, Fru-6P => UDP-MurNAc (module M00995, partly present):
Step 1: D-Fructose 6-phosphate => D-Glucosamine 6-phosphate. L-Glutamine + D-Fructose 6-phosphate <=> L-Glutamate + D-Glucosamine 6-phosphate (R00768, EC 2.6.1.16). Catalysed by glutamine---fructose-6-phosphate transaminase (isomerizing): Tter_0139, Tter_0502, Tter_2686.
Step 2: D-Glucosamine 6-phosphate => alpha-D-Glucosamine 1-phosphate. Reaction R02060. No gene is listed for this step.
Step 3: alpha-D-Glucosamine 1-phosphate => N-Acetyl-alpha-D-glucosamine 1-phosphate. Acetyl-CoA + alpha-D-Glucosamine 1-phosphate <=> CoA + N-Acetyl-alpha-D-glucosamine 1-phosphate (R05332, EC 2.3.1.157). Catalysed by bifunctional UDP-N-acetylglucosamine pyrophosphorylase / glucosamine-1-phosphate N-acetyltransferase: Tter_0017.
Step 4: N-Acetyl-alpha-D-glucosamine 1-phosphate => UDP-N-acetyl-alpha-D-glucosamine. UTP + N-Acetyl-alpha-D-glucosamine 1-phosphate <=> Diphosphate + UDP-N-acetyl-alpha-D-glucosamine (R00416, EC 2.7.7.23). Catalysed by bifunctional UDP-N-acetylglucosamine pyrophosphorylase / glucosamine-1-phosphate N-acetyltransferase: Tter_0017.
Step 5: UDP-N-acetyl-alpha-D-glucosamine => UDP-N-acetyl-3-(1-carboxyvinyl)-D-glucosamine. Phosphoenolpyruvate + UDP-N-acetyl-alpha-D-glucosamine <=> UDP-N-acetyl-3-(1-carboxyvinyl)-D-glucosamine + Orthophosphate (R00660, EC 2.5.1.7). Catalysed by UDP-N-acetylglucosamine 1-carboxyvinyltransferase: Tter_0223.
Step 6: UDP-N-acetyl-3-(1-carboxyvinyl)-D-glucosamine => UDP-N-acetylmuramate. UDP-N-acetylmuramate + NAD+ <=> UDP-N-acetyl-3-(1-carboxyvinyl)-D-glucosamine + NADH + H+ (R03191, EC 1.3.1.98). Catalysed by UDP-N-acetylmuramate dehydrogenase: Tter_1604. Alternatively: UDP-N-acetylmuramate + NADP+ <=> UDP-N-acetyl-3-(1-carboxyvinyl)-D-glucosamine + NADPH + H+ (R03192, EC 1.3.1.98). Catalysed by UDP-N-acetylmuramate dehydrogenase: Tter_1604.

ADP-LDmanHep biosynthesis, sedoheptulose-7P => ADP-LDmanHep (module M00064, partly present):
Step 1: Sedoheptulose 7-phosphate <=> D-glycero-beta-D-manno-Heptose 7-phosphate (R05645, EC 5.3.1.28). Catalysed by D-sedoheptulose 7-phosphate isomerase: Tter_0144, Tter_0154.
Step 2: D-glycero-beta-D-manno-Heptose 7-phosphate => D-glycero-beta-D-manno-Heptose 1,7-bisphosphate. ATP + D-glycero-beta-D-manno-Heptose 7-phosphate <=> ADP + D-glycero-beta-D-manno-Heptose 1,7-bisphosphate (R05646, EC 2.7.1.167). Catalysed by D-beta-D-heptose 7-phosphate kinase / D-beta-D-heptose 1-phosphate adenosyltransferase: Tter_0146.
Step 3: D-glycero-beta-D-manno-Heptose 1,7-bisphosphate => D-glycero-beta-D-manno-Heptose 1-phosphate. D-glycero-beta-D-manno-Heptose 1,7-bisphosphate + H2O <=> D-glycero-beta-D-manno-Heptose 1-phosphate + Orthophosphate (R05647, EC 3.1.3.82). Catalysed by D-glycero-D-manno-heptose 1,7-bisphosphate phosphatase: Tter_0145.
Step 4: D-glycero-beta-D-manno-Heptose 1-phosphate => ADP-D-glycero-beta-D-manno-heptose. ATP + D-glycero-beta-D-manno-Heptose 1-phosphate <=> Diphosphate + ADP-D-glycero-beta-D-manno-heptose (R05644, EC 2.7.7.70). Catalysed by D-beta-D-heptose 7-phosphate kinase / D-beta-D-heptose 1-phosphate adenosyltransferase: Tter_0146.
Step 5: ADP-D-glycero-beta-D-manno-heptose => ADP-L-glycero-beta-D-manno-heptose. Reaction R05176. No gene is listed for this step.

GDP-DDmanHep biosynthesis, sedoheptulose-7P => GDP-DDmanHep (module M01028, partly present):
Step 1: Sedoheptulose 7-phosphate <=> D-glycero-alpha-D-manno-Heptose 7-phosphate (R09769, EC 5.3.1.28). Catalysed by D-sedoheptulose 7-phosphate isomerase: Tter_0144, Tter_0154.
Step 2: D-glycero-alpha-D-manno-Heptose 7-phosphate => D-glycero-alpha-D-manno-Heptose 1,7-bisphosphate. D-glycero-alpha-D-manno-Heptose 7-phosphate + ATP <=> D-glycero-alpha-D-manno-Heptose 1,7-bisphosphate + ADP (R09770, EC 2.7.1.168). Catalysed by D-glycero-alpha-D-manno-heptose-7-phosphate kinase: Tter_0153, Tter_2647.
Step 3: D-glycero-alpha-D-manno-Heptose 1,7-bisphosphate => D-glycero-alpha-D-manno-Heptose 1-phosphate. D-glycero-alpha-D-manno-Heptose 1,7-bisphosphate + H2O <=> D-glycero-alpha-D-manno-Heptose 1-phosphate + Orthophosphate (R09771, EC 3.1.3.83). Catalysed by D-glycero-D-manno-heptose 1,7-bisphosphate phosphatase: Tter_0145.
Step 4: D-glycero-alpha-D-manno-Heptose 1-phosphate => GDP-D-glycero-alpha-D-manno-heptose. Reaction R09772. No gene is listed for this step.

GDP-D-Rha4N biosynthesis, Fru-6P => GDP-D-Rha4N (module M01006, partly present):
Step 1: D-Fructose 6-phosphate <=> D-Mannose 6-phosphate. D-Mannose 6-phosphate <=> D-Fructose 6-phosphate (R00772, EC 5.3.1.8). Catalysed by mannose-6-phosphate isomerase: Tter_0465.
Step 2: D-Mannose 6-phosphate => D-Mannose 1-phosphate. Reaction R01818. No gene is listed for this step.
Step 3: D-Mannose 1-phosphate => GDP-mannose. GTP + D-Mannose 1-phosphate <=> Diphosphate + GDP-mannose (R00885, EC 2.7.7.13). Catalysed by mannose-1-phosphate guanylyltransferase: Tter_0486.
Step 4: GDP-mannose => GDP-4-dehydro-6-deoxy-D-mannose. Reaction R00888 (Tter_1711), as in step 1 of module M01018.
Step 5: GDP-4-dehydro-6-deoxy-D-mannose => GDP-4-amino-4,6-dideoxy-alpha-D-mannose. Reaction R10460. No gene is listed for this step.

UDP-Xyl/L-Ara biosynthesis, UDP-Glc => UDP-Xyl => UDP-L-Ala (module M00997, partly present):
Step 1: UDP-glucose => UDP-glucuronate. UDP-glucose + H2O + 2 NAD+ <=> UDP-glucuronate + 2 NADH + 2 H+ (R00286, EC 1.1.1.22). Catalysed by UDPglucose 6-dehydrogenase: Tter_0698, Tter_1130.
Step 2: UDP-glucuronate => UDP-D-xylose. UDP-glucuronate <=> UDP-D-xylose + CO2 (R01384, EC 4.1.1.35). Catalysed by UDP-glucuronate decarboxylase: Tter_1182.
Step 3: UDP-D-xylose <=> UDP-L-arabinose. Reaction R01473. No gene is listed for this step.

Further reactions:
  D-Glucose 1-phosphate => dTDP-glucose. dTTP + D-Glucose 1-phosphate <=> Diphosphate + dTDP-glucose (R02328, EC 2.7.7.24). Catalysed by glucose-1-phosphate thymidylyltransferase: Tter_1304.
  UDP-N-acetyl-2-amino-2-deoxy-D-glucuronate => UDP-2-acetamido-2-deoxy-alpha-D-ribo-hex-3-uluronate. UDP-N-acetyl-2-amino-2-deoxy-D-glucuronate + NAD+ <=> UDP-2-acetamido-2-deoxy-alpha-D-ribo-hex-3-uluronate + NADH + H+ (R10140, EC 1.1.1.335). Catalysed by UDP-N-acetyl-2-amino-2-deoxyglucuronate dehydrogenase: Tter_0217, Tter_1908.
  1,6-Anhydro-N-acetyl-beta-muramate => N-Acetylmuramic acid 6-phosphate. ATP + 1,6-Anhydro-N-acetyl-beta-muramate + H2O <=> ADP + N-Acetylmuramic acid 6-phosphate (R12755, EC 2.7.1.170). Catalysed by anhydro-N-acetylmuramic acid kinase: Tter_2147.
  alpha-D-Glucose => alpha-D-Glucose 6-phosphate. ATP + alpha-D-Glucose <=> ADP + alpha-D-Glucose 6-phosphate (R01786, EC 2.7.1.2). Catalysed by glucokinase: Tter_0018, Tter_1197, Tter_2139, Tter_2459.
  UDP-glucose <=> UDP-alpha-D-galactose (R00291, EC 5.1.3.2). Catalysed by UDP-glucose 4-epimerase: Tter_1845, Tter_2205.
  GDP-mannose <=> GDP-L-galactose (R00889, EC 5.1.3.18). Catalysed by GDP-D-mannose 3', 5'-epimerase: Tter_1172.
  GDP-mannose <=> GDP-L-gulose (R07672, EC 5.1.3.18). Catalysed by GDP-D-mannose 3', 5'-epimerase: Tter_1172.
  UDP-glucose => UDP-6-sulfoquinovose. UDP-glucose + Sulfite <=> UDP-6-sulfoquinovose + H2O (R05775, EC 3.13.1.1). Catalysed by UDP-sulfoquinovose synthase: Tter_1849.
  D-Fructose => D-Fructose 6-phosphate. ATP + D-Fructose <=> ADP + D-Fructose 6-phosphate (R00760, EC 2.7.1.4). Catalysed by fructokinase: Tter_0164.

Modules complete in this genome:
  UDP-Gal biosynthesis, Gal => UDP-Gal (M00554)
  GDP-D-Rha biosynthesis, GDP-Man => GDP-D-Rha (M01018)
